One subsystem of Path2Models BMID000000142448, a genome-scale metabolic model of Mycobacterium tuberculosis (strain ATCC 35801 / TMC 107 / Erdman): 18 reactions and 15 genes.
The model assigns no subsystems; reactions are grouped by the KEGG pathway of their KEGG reaction, so a group may be only a fragment of its pathway. Arrows are two-way because the pipeline did not curate directions.

reaction | equation | compartment | EC | gene rule | PMID
D-fructose-1,6-bisphosphate D-glyceraldehyde-3-phosphate-lyase (glycerone-phosphate-forming) | D-fructofuranose 1,6-bisphosphate(4-) <-> D-glyceraldehyde 3-phosphate + glycerone phosphate | intracellular | 4.1.2.13 | ERDMAN_0403 | -
D-glyceraldehyde-3-phosphate:NAD+ oxidoreductase (phosphorylating) | H(+) + NADH(2-) + 3-phosphonato-D-glyceroyl phosphate(4-) <-> D-glyceraldehyde 3-phosphate + NAD(+) + phosphate | intracellular | 1.2.1.12, 1.2.1.13, 1.2.1.59 | ERDMAN_1594 | -
D-glyceraldehyde-3-phosphate aldose-ketose-isomerase | glycerone phosphate <-> D-glyceraldehyde 3-phosphate | intracellular | 5.3.1.1 | ERDMAN_1596 | -
Sedoheptulose-7-phosphate:D-glyceraldehyde-3-phosphate glycolaldehyde transferase | sedoheptulose 7-phosphate(2-) + D-glyceraldehyde 3-phosphate <-> D-xylulose 5-phosphate(2-) + D-ribose 5-phosphate | intracellular | 2.2.1.1 | ERDMAN_1612 | -
D-ribose-5-phosphate aldose-ketose-isomerase | D-ribulose 5-phosphate(2-) <-> D-ribose 5-phosphate | intracellular | 5.3.1.20, 5.3.1.6 | ERDMAN_2713 | -
D-Ribulose-5-phosphate 3-epimerase | D-xylulose 5-phosphate(2-) <-> D-ribulose 5-phosphate(2-) | intracellular | 5.1.3.1 | ERDMAN_1567 | -
D-Fructose 6-phosphate:D-glyceraldehyde-3-phosphate glycolaldehyde transferase | D-xylulose 5-phosphate(2-) + D-erythrose 4-phosphate(2-) <-> D-glyceraldehyde 3-phosphate + beta-D-fructofuranose 6-phosphate(2-) | intracellular | 2.2.1.1 | ERDMAN_1612 | -
D-glyceraldehyde-3-phosphate:NADP+ oxidoreductase (phosphorylating) | H(+) + 3-phosphonato-D-glyceroyl phosphate(4-) + NADPH <-> NADP(+) + D-glyceraldehyde 3-phosphate + phosphate | intracellular | 1.2.1.13, 1.2.1.59 | ERDMAN_1594 | -
(S)-malate:NADP+ oxidoreductase | H(+) + oxaloacetate + NADPH <-> NADP(+) + (S)-malate | intracellular | 1.1.1.299, 1.1.1.82 | ERDMAN_1386 | -
(S)-malate:NAD+ oxidoreductase | H(+) + NADH(2-) + oxaloacetate <-> NAD(+) + (S)-malate | intracellular | 1.1.1.299, 1.1.1.37, 1.1.1.38 | ERDMAN_1386 | -
(S)-malate:NAD+ oxidoreductase (decarboxylating) | NAD(+) + (S)-malate <-> NADH(2-) + CO(2) + pyruvate | intracellular | 1.1.1.38, 1.1.1.39, 1.1.1.40, 4.1.1.3 | ERDMAN_2557 | -
ATP:oxaloacetate carboxy-lyase (transphosphorylating;phosphoenolpyruvate-forming) | CO(2) + ADP + phosphoenolpyruvate <-> ATP + oxaloacetate | intracellular | 4.1.1.49 | ERDMAN_0238 | -
phosphate:oxaloacetate carboxy-lyase (adding phosphate;phosphoenolpyruvate-forming) | H(+) + oxaloacetate + phosphate <-> CO(2) + H2O + phosphoenolpyruvate | intracellular | 4.1.1.31 | ERDMAN_0238 | -
ATP:pyruvate,phosphate phosphotransferase | pyruvate + ATP + phosphate <-> H(+) + diphosphate(3-) + AMP + phosphoenolpyruvate | intracellular | 2.7.9.1 | ERDMAN_1262 | -
L-Alanine:2-oxoglutarate aminotransferase | pyruvate + L-glutamate <-> 2-oxoglutarate + L-alanine zwitterion | intracellular | 2.6.1.2 | ERDMAN_3046 | -
D-Fructose-1,6-bisphosphate 1-phosphohydrolase | H2O + D-fructofuranose 1,6-bisphosphate(4-) <-> beta-D-fructofuranose 6-phosphate(2-) + phosphate | intracellular | 3.1.3.11 | ERDMAN_1231 or ERDMAN_2241 or ERDMAN_3299 | -
Sedoheptulose 1,7-bisphosphate D-glyceraldehyde-3-phosphate-lyase | D-erythrose 4-phosphate(2-) + glycerone phosphate <-> sedoheptulose 1,7-bisphosphate(4-) | intracellular | 4.1.2.-, 4.1.2.13 | ERDMAN_0403 | -
ATP:3-phospho-D-glycerate 1-phosphotransferase | 3-phosphonato-D-glyceroyl phosphate(4-) + ADP <-> 3-phospho-D-glycerate + ATP | intracellular | 2.7.2.3 | ERDMAN_1595 | -

Genes: ERDMAN_0403, ERDMAN_1594, ERDMAN_1596, ERDMAN_1231, ERDMAN_2241, ERDMAN_3299, ERDMAN_1595, ERDMAN_1386, ERDMAN_1612, ERDMAN_2713, ERDMAN_1567, ERDMAN_1262, ERDMAN_2557, ERDMAN_0238, ERDMAN_3046

Subsystem: Carbon fixation in photosynthetic organisms